Methionine and cysteine metabolism in Bifidobacterium stercoris DSM 24849
Subsystem of AGORA2 Bifidobacterium stercoris DSM 24849, a genome-scale metabolic model of Bifidobacterium stercoris DSM 24849, version 2.01. It holds 16 reactions and 15 genes.

- 5 Methyltetrahydropteroyltri L glutamate + S-Adenosyl-L-homocysteine + H+ <-> S-Adenosyl-L-methionine + Tetrahydropteroyltri L glutamate in the cytosol. Methyltransferase (EC 2.1.1.-), encoded by g.239977.CDS.434.
- S-Adenosyl-L-homocysteine + H2O <-> Adenine + S-Ribosyl-L-homocysteine in the cytosol. S-adenosylhomocysteine nucleosidase reversible (EC 3.2.2.9), encoded by g.239977.CDS.1741 and g.239977.CDS.1741.
- S-Ribosyl-L-homocysteine -> 4,5-dihydroxy-2,3-pentanedione + L-homocysteine in the cytosol. S-ribosylhomocysteine cleavage enzyme (EC 4.4.1.21), encoded by g.239977.CDS.1420.
- O-Acetyl-L-homoserine + Reduced thioredoxin + thiosulfate(2-) <-> Acetate + H+ + L-homocysteine + Sulfite + Oxidized thioredoxin in the cytosol. O-Acetyl-L-homoserine acetate-lyase (EC 2.5.1.49), encoded by g.239977.CDS.1188 or g.239977.CDS.1586.
- L-homocysteine + L-serine -> L-cystathionine + H2O in the cytosol. Cystathionine Beta-Synthase (EC 4.2.1.22), encoded by g.239977.CDS.1652 or g.239977.CDS.1652.
- L-cystathionine + H2O -> 2-Oxobutanoate + L-cysteine + Ammonium in the cytosol. Cystathionine G-Lyase (EC 4.4.1.1), encoded by g.239977.CDS.1497 or g.239977.CDS.1389.
- L-cysteine + H2O -> Hydrogen sulfide + Ammonium + Pyruvate in the cytosol. Cysteine Desulfhydrase (EC 4.4.1.1), encoded by g.239977.CDS.1497 or g.239977.CDS.1389.
- O-Acetyl-L-homoserine + Hydrogen sulfide -> Acetate + H+ + L-homocysteine in the cytosol. O-acetylhomoserine (thiol)-lyase (EC 2.5.1.49), encoded by g.239977.CDS.1188 or g.239977.CDS.1586.
- 5 Methyltetrahydropteroyltri L glutamate + L-homocysteine -> L-methionine + Tetrahydropteroyltri L glutamate in the cytosol. 5 methyltetrahydropteroyltriglutamate homocysteine S methyltransferase (EC 2.1.1.14), encoded by g.239977.CDS.434.
- ATP + H2O + L-methionine -> S-Adenosyl-L-methionine + phosphate + Diphosphate in the cytosol. Methionine Adenosyltransferase (EC 2.5.1.6), encoded by g.239977.CDS.1026.
- Hydrogen sulfide + O-Succinyl-L-homoserine -> H+ + L-homocysteine + Succinate in the cytosol. O-succinylhomoserine lyase (H2S), irreversible (EC 4.2.99.9), encoded by g.239977.CDS.1188 or g.239977.CDS.1586.
- L-cystathionine + H2O -> L-homocysteine + Ammonium + Pyruvate in the cytosol. cystathionine b-lyase (EC 4.4.1.8), encoded by g.239977.CDS.632 or g.239977.CDS.665.
- Acetyl-CoA + L-homoserine <-> O-Acetyl-L-homoserine + CoA in the cytosol. homoserine O-trans-acetylase (EC 2.3.1.31), encoded by g.239977.CDS.489.
- L-homoserine + Succinyl-CoA -> CoA + O-Succinyl-L-homoserine in the cytosol. homoserine O-succinyltransferase (EC 2.3.1.46), encoded by g.239977.CDS.1274.
- 3-Mercaptolactate + NAD+ <-> H+ + 3-mercaptopyruvate + NADH in the cytosol. 3-Mercaptolactate:NAD+ Oxidoreductase (EC 1.1.1.27), encoded by g.239977.CDS.552.
- L-serine -> Ammonium + Pyruvate in the cytosol. L-Serine Ammonia-Lyase Ec:4.3.1.17, encoded by g.239977.CDS.1628 and g.239977.CDS.1628.

Genes: g.239977.CDS.434, g.239977.CDS.1741, g.239977.CDS.1188, g.239977.CDS.1586, g.239977.CDS.1497, g.239977.CDS.1389, g.239977.CDS.632, g.239977.CDS.665, g.239977.CDS.1652, g.239977.CDS.489, g.239977.CDS.1274, g.239977.CDS.552, g.239977.CDS.1026, g.239977.CDS.1420, g.239977.CDS.1628